Purine and Pyrimidine Biosynthesis in an organism or community that the file does not name
Subsystem of SRR9206247.asm1 (Gibbons-Lab/2021_microbiome_course_data), a genome-scale metabolic model of an organism or community that the file does not name. It holds 28 reactions and 30 genes.
The model file names no subsystems; reactions are grouped by the subsystem or pathway that their identifiers have in BiGG, VMH, KEGG or MetaCyc, so a group may be only a fragment of its pathway.

1. Adenylosuccinate synthase (ADSS), EC 6.3.4.4
   L-Aspartate + GTP + IMP => N6-(1,2-Dicarboxyethyl)-AMP + GDP + 2 H+ + Phosphate  (cytosol)
   Genes: k141_9_16

2. Adenylsuccinate lyase (ADSL1r), EC 4.3.2.2
   N6-(1,2-Dicarboxyethyl)-AMP <=> AMP + Fumarate  (cytosol)
   Genes: k141_26_7

3. Adenylosuccinate lyase (ADSL2r), EC 4.3.2.2
   (S)-2-[5-Amino-1-(5-phospho-D-ribosyl)imidazole-4-carboxamido]succinate <=> 5-Amino-1-(5-Phospho-D-ribosyl)imidazole-4-carboxamide + Fumarate  (cytosol)
   Genes: k141_26_7

4. Phosphoribosylaminoimidazolecarboxamide formyltransferase (AICART), EC 2.1.2.3
   10-Formyltetrahydrofolate + 5-Amino-1-(5-Phospho-D-ribosyl)imidazole-4-carboxamide <=> 5-Formamido-1-(5-phospho-D-ribosyl)imidazole-4-carboxamide + 5,6,7,8-Tetrahydrofolate  (cytosol)
   Genes: k141_107_33 or k141_115_29

5. IMP cyclohydrolase (IMPC), EC 2.1.2.3, 3.5.4.10
   H2O + IMP <=> 5-Formamido-1-(5-phospho-D-ribosyl)imidazole-4-carboxamide  (cytosol)
   Genes: k141_107_33 or k141_115_29

6. Phosphoribosylglycinamide formyltransferase (GARFT), EC 2.1.2.2
   10-Formyltetrahydrofolate + N1-(5-Phospho-D-ribosyl)glycinamide <=> N2-Formyl-N1-(5-phospho-D-ribosyl)glycinamide + H+ + 5,6,7,8-Tetrahydrofolate  (cytosol)
   Genes: k141_113_28 or k141_164_20 or k141_166_13 or k141_91_27

7. Phosphoribosylformylglycinamidine synthase (PRFGS), EC 6.3.5.3
   ATP + N2-Formyl-N1-(5-phospho-D-ribosyl)glycinamide + L-Glutamine + H2O => ADP + 2-(Formamido)-N1-(5-phospho-D-ribosyl)acetamidine + L-Glutamate + 2 H+ + Phosphate  (cytosol)
   Genes: k141_31_10

8. Phosphoribosylaminoimidazole synthase (PRAIS), EC 6.3.3.1
   ATP + 2-(Formamido)-N1-(5-phospho-D-ribosyl)acetamidine => ADP + 5-amino-1-(5-phospho-D-ribosyl)imidazole + H+ + Phosphate  (cytosol)
   Genes: k141_164_20

9. Phosphoribosylaminoimidazole carboxylase (AIRC2), EC 6.3.4.18
   5-amino-1-(5-phospho-D-ribosyl)imidazole + ATP + Bicarbonate => 5-phosphoribosyl-5-carboxyaminoimidazole + ADP + H+ + Phosphate  (cytosol)
   Genes: k141_166_13 or k141_32_35

10. Phosphoribosylaminoimidazole carboxylase (mutase rxn) (AIRC3), EC 5.4.99.18
   5-amino-1-(5-phospho-D-ribosyl)imidazole-4-carboxylate <=> 5-phosphoribosyl-5-carboxyaminoimidazole  (cytosol)
   Genes: k141_32_35

11. Fumarate dependent DHORD (DHORDfum), EC 1.3.98.1
   (S)-Dihydroorotate + Fumarate => Orotate + Succinate  (cytosol)
   Genes: k141_101_5 or k141_160_35

12. Orotate phosphoribosyltransferase (ORPT), EC 2.4.2.10
   Orotidine 5'-phosphate + Diphosphate <=> Orotate + 5-Phospho-alpha-D-ribose 1-diphosphate  (cytosol)
   Genes: k141_117_170

13. Glutamine phosphoribosyldiphosphate amidotransferase (GLUPRT), EC 2.4.2.14
   L-Glutamine + H2O + 5-Phospho-alpha-D-ribose 1-diphosphate => L-Glutamate + Diphosphate + 5-Phospho-beta-D-ribosylamine  (cytosol)
   Genes: k141_125_22 or k141_71_20

14. Phosphoribosylglycinamide synthase (PRAGSr), EC 6.3.4.13
   ATP + Glycine + 5-Phospho-beta-D-ribosylamine <=> ADP + N1-(5-Phospho-D-ribosyl)glycinamide + H+ + Phosphate  (cytosol)
   Genes: k141_164_20

15. GAR transformylase-T (GART), EC 2.1.2.-
   ATP + Formate + N1-(5-Phospho-D-ribosyl)glycinamide => ADP + N2-Formyl-N1-(5-phospho-D-ribosyl)glycinamide + H+ + Phosphate  (cytosol)
   Genes: k141_166_13 or k141_91_27

16. Aspartate carbamoyltransferase (ASPCT), EC 2.1.3.2
   L-Aspartate + Carbamoyl phosphate => N-Carbamoyl-L-aspartate + H+ + Phosphate  (cytosol)
   Genes: k141_125_20 or k141_166_44 or (k141_127_4 and k141_166_44)

17. Dihydroorotase (DHORTS), EC 3.5.2.3
   (S)-Dihydroorotate + H2O <=> N-Carbamoyl-L-aspartate + H+  (cytosol)
   Genes: k141_125_20 or k141_127_4 or k141_154_162

18. CTP synthase (glutamine) (CTPS2), EC 6.3.4.2
   ATP + L-Glutamine + H2O + UTP => ADP + CTP + L-Glutamate + 2 H+ + Phosphate  (cytosol)
   Genes: k141_191_62

19. Dihydoorotic acid dehydrogenase (quinone8) (DHORD2)
   (S)-Dihydroorotate + Ubiquinone-8 => Orotate + Ubiquinol-8  (cytosol)
   Genes: k141_101_6 or (k141_101_5 and k141_101_6)

20. Dihydroorotic acid (menaquinone-8) (DHORD5)
   (S)-Dihydroorotate + Menaquinone 8 => Menaquinol 8 + Orotate  (cytosol)
   Genes: k141_101_5 and k141_101_6

21. Dihydoorotic acid dehydrogenase  irreversible (DHORDi), EC 1.3.99.11
   (S)-Dihydroorotate + O2 => Hydrogen peroxide + Orotate  (cytosol)
   Genes: k141_101_5 or (k141_101_5 and k141_101_6)

22. IMP dehydrogenase (IMPD), EC 1.1.1.205
   H2O + IMP + NAD+ => H+ + NADH + Xanthosine 5'-phosphate  (cytosol)
   Genes: k141_26_21

23. GMP synthase (GMPS), EC 6.3.5.2
   ATP + Ammonium + Xanthosine 5'-phosphate => AMP + GMP + 2 H+ + Diphosphate  (cytosol)
   Genes: k141_12_25 or k141_146_36

24. Guanylate kinase  GMPdATP (GK2), EC 2.7.4.8
   DATP + GMP <=> DADP + GDP  (cytosol)
   Genes: k141_134_33

25. GMP synthase (GMPS2), EC 6.3.5.2
   ATP + L-Glutamine + H2O + Xanthosine 5'-phosphate => AMP + L-Glutamate + GMP + 2 H+ + Diphosphate  (cytosol)
   Genes: k141_12_25 or k141_146_36

26. Orotidine-5'-phosphate decarboxylase (OMPDC), EC 4.1.1.23
   H+ + Orotidine 5'-phosphate => CO2 + UMP  (cytosol)
   Genes: k141_8_99

27. Phosphoribosylaminoimidazolesuccinocarboxamide synthase (PRASCSi), EC 6.3.2.6
   5-amino-1-(5-phospho-D-ribosyl)imidazole-4-carboxylate + L-Aspartate + ATP => (S)-2-[5-Amino-1-(5-phospho-D-ribosyl)imidazole-4-carboxamido]succinate + ADP + H+ + Phosphate  (cytosol)
   Genes: k141_146_8

28. YUMP synthetase (YUMPS)
   Alpha-D-Ribose 5-phosphate + Uracil <=> H2O + Pseudouridine 5 phosphate  (cytosol)
   Genes: k141_48_6 or (k141_117_77 and k141_26_6)